EMBL GEMs Olsenella umbonata KHGC19: Methylglyoxal Metabolism
Organism: Olsenella umbonata KHGC19
5 reactions and 3 genes.
The model file names no subsystems; reactions are grouped by the subsystem or pathway that their identifiers have in BiGG, VMH, KEGG or MetaCyc, so a group may be only a fragment of its pathway.

1. Hydroxyacylglutathione hydrolase (GLYOX), EC 3.1.2.6
   H2O + (R)-S-Lactoylglutathione -> Reduced glutathione + H+ + D-Lactate  (cytosol)
   Genes: WP_091008350.1

2. Methylglyoxal synthase (MGSA), EC 4.2.3.3
   Dihydroxyacetone phosphate -> Methylglyoxal + Phosphate  (cytosol)
   Genes: none (spontaneous)

3. Aldose reductase (methylglyoxal) (ALR2), EC 1.1.1.-
   H+ + Methylglyoxal + NADPH -> Acetol + NADP+  (cytosol)

4. D-Lactaldehyde:NAD+ 1-oxidoreductase (LALDO2x), EC 1.1.1.79
   H+ + Methylglyoxal + NADH -> D-Lactaldehyde + NAD+  (cytosol)
   Genes: WP_078687863.1

5. Lacaldehyde reductase (R-propane-1,2-diol forming) (LCARR), EC 1.1.1.77
   H+ + D-Lactaldehyde + NADH <-> (R)-Propane-1,2-diol + NAD+  (cytosol)
   Genes: WP_091007680.1

Genes: WP_091008350.1, WP_078687863.1, WP_091007680.1